Biosynthesis of cofactors - Pseudomonas syringae pv. syringae B728a (part 2 of 2)
KEGG pathway psb01240
Organism: Pseudomonas syringae pv. syringae B728a (Prokaryotes > Bacteria > other Gammaproteobacteria > Pseudomonas)
Genes are placed on KEGG's reference pathway by orthology. The organism may not use every step.

## Biotin biosynthesis, pimeloyl-ACP/CoA => biotin (module M00123, complete in this genome)
Step 4: 7,8-Diaminononanoate => Dethiobiotin. ATP + 7,8-Diaminononanoate + CO2 <=> ADP + Orthophosphate + Dethiobiotin (R03182, EC 6.3.3.3). Catalysed by dethiobiotin synthetase: Psyr_4683.
Step 5: Dethiobiotin => Biotin. Dethiobiotin + Sulfur donor + 2 S-Adenosyl-L-methionine + 2 e- + 2 H+ <=> Biotin + 2 L-Methionine + 2 5'-Deoxyadenosine (R01078, EC 2.8.1.6). Catalysed by biotin synthase: Psyr_4687.

## Molybdenum cofactor biosynthesis, GTP => molybdenum cofactor (module M00880, complete in this genome)
Step 1: GTP => (8S)-3',8-Cyclo-7,8-dihydroguanosine 5'-triphosphate. GTP + S-Adenosyl-L-methionine + Reduced acceptor <=> (8S)-3',8-Cyclo-7,8-dihydroguanosine 5'-triphosphate + 5'-Deoxyadenosine + L-Methionine + Acceptor (R09394, EC 4.1.99.22). Catalysed by GTP 3',8-cyclase: Psyr_2327.
Step 2: (8S)-3',8-Cyclo-7,8-dihydroguanosine 5'-triphosphate => Precursor Z. (8S)-3',8-Cyclo-7,8-dihydroguanosine 5'-triphosphate + H2O <=> Precursor Z + Diphosphate (R11372, EC 4.6.1.17). Catalysed by cyclic pyranopterin monophosphate synthase: Psyr_1067.
Step 3: Precursor Z => Molybdopterin. Precursor Z + 2 Thiocarboxy-[sulfur-carrier protein] <=> Molybdopterin + 2 Sulfur-carrier protein (R09395, EC 2.8.1.12). Catalysed by molybdopterin synthase catalytic subunit: Psyr_1069.
Step 4: Molybdopterin => Adenylated molybdopterin. ATP + Molybdopterin <=> Diphosphate + Adenylated molybdopterin (R09726, EC 2.7.7.75). Catalysed by molybdopterin adenylyltransferase: Psyr_2136.
Step 5: Adenylated molybdopterin => Molybdoenzyme molybdenum cofactor. Adenylated molybdopterin + Molybdate <=> Molybdoenzyme molybdenum cofactor + AMP + H2O (R09735, EC 2.10.1.1). Catalysed by molybdopterin molybdotransferase: Psyr_2137.

## Adenine ribonucleotide biosynthesis, IMP => ADP,ATP (module M00049, complete in this genome)
Step 1: IMP => N6-(1,2-Dicarboxyethyl)-AMP. GTP + IMP + L-Aspartate <=> GDP + Orthophosphate + N6-(1,2-Dicarboxyethyl)-AMP (R01135, EC 6.3.4.4). Catalysed by adenylosuccinate synthase: purA (Psyr_0577).
Step 2: N6-(1,2-Dicarboxyethyl)-AMP => AMP. N6-(1,2-Dicarboxyethyl)-AMP <=> Fumarate + AMP (R01083, EC 4.3.2.2). Catalysed by adenylosuccinate lyase: Psyr_3192.
Step 3: AMP => ADP. ATP + AMP <=> 2 ADP (R00127, EC 2.7.4.3). Catalysed by adenylate kinase: Psyr_1319.
Step 4: ADP => ATP. ATP + NDP <=> ADP + Nucleoside triphosphate (R00331, EC 2.7.4.6). Catalysed by nucleoside-diphosphate kinase: Psyr_1244.

## Lipoic acid biosynthesis, plants and bacteria, octanoyl-ACP => dihydrolipoyl-E2/H (module M00881, complete in this genome)
Step 1: Octanoyl-[acp] => [Lipoyl-carrier protein E2]-N6-octanoyl-L-lysine. Octanoyl-[acp] + Lipoyl-carrier protein E2 <=> [Lipoyl-carrier protein E2]-N6-octanoyl-L-lysine + Acyl-carrier protein (R12427, EC 2.3.1.181). Catalysed by lipoyl(octanoyl) transferase: Psyr_4359.
Step 2: [Lipoyl-carrier protein E2]-N6-octanoyl-L-lysine => Enzyme N6-(dihydrolipoyl)lysine. [Lipoyl-carrier protein E2]-N6-octanoyl-L-lysine + [Fe-S] cluster scaffold protein carrying a [4Fe-4S]2+ cluster + 2 S-Adenosyl-L-methionine + 2 Reduced [2Fe-2S] ferredoxin + 8 H+ <=> Enzyme N6-(dihydrolipoyl)lysine + [Fe-S] cluster scaffold protein + 2 Hydrogen sulfide + 4 Fe2+ + 2 L-Methionine + 2 5'-Deoxyadenosine + 2 Oxidized [2Fe-2S] ferredoxin (R12423, EC 2.8.1.8). Catalysed by lipoyl synthase: Psyr_4358.
Step 3: From the substrate of step 1: Octanoyl-[acp] => [Glycine cleavage system H]-N6-octanoyl-L-lysine. Octanoyl-[acp] + Glycine cleavage system H <=> [Glycine cleavage system H]-N6-octanoyl-L-lysine + Acyl-carrier protein (R12428, EC 2.3.1.181). Catalysed by lipoyl(octanoyl) transferase: Psyr_4359.
Step 4: [Glycine cleavage system H]-N6-octanoyl-L-lysine => Dihydrolipoylprotein. [Glycine cleavage system H]-N6-octanoyl-L-lysine + [Fe-S] cluster scaffold protein carrying a [4Fe-4S]2+ cluster + 2 S-Adenosyl-L-methionine + 2 Reduced [2Fe-2S] ferredoxin + 8 H+ <=> Dihydrolipoylprotein + [Fe-S] cluster scaffold protein + 2 Hydrogen sulfide + 4 Fe2+ + 2 L-Methionine + 2 5'-Deoxyadenosine + 2 Oxidized [2Fe-2S] ferredoxin (R12424, EC 2.8.1.8). Catalysed by lipoyl synthase: Psyr_4358.

## Glutathione biosynthesis, glutamate => glutathione (module M00118, complete in this genome)
Step 1: L-Glutamate => gamma-L-Glutamyl-L-cysteine. ATP + L-Glutamate + L-Cysteine <=> ADP + Orthophosphate + gamma-L-Glutamyl-L-cysteine (R00894, EC 6.3.2.2). Catalysed by glutamate---cysteine ligase: Psyr_0255.
Step 2: gamma-L-Glutamyl-L-cysteine => Glutathione. ATP + gamma-L-Glutamyl-L-cysteine + Glycine <=> ADP + Orthophosphate + Glutathione (R00497, EC 6.3.2.3). Catalysed by glutathione synthase: Psyr_0487.

## Cobalamin biosynthesis, anaerobic, uroporphyrinogen III => sirohydrochlorin => cobyrinate a,c-diamide (module M00924, partly present)
Step 1: Uroporphyrinogen III => Precorrin 2. Reaction R03194 (Psyr_3174, Psyr_2098, Psyr_0060), as in step 6 of module M00846.
Step 2: Precorrin 2 => Sirohydrochlorin. Reaction R03947 (Psyr_3174), as in step 7 of module M00846.
Step 3: Sirohydrochlorin => Cobalt-sirohydrochlorin. Reaction R05807. No gene is listed for this step.
Step 4: Cobalt-sirohydrochlorin => Cobalt-factor III. Cobalt-sirohydrochlorin + S-Adenosyl-L-methionine <=> Cobalt-factor III + S-Adenosyl-L-homocysteine (R05808, EC 2.1.1.151). Catalysed by precorrin-2/cobalt-factor-2 C20-methyltransferase: Psyr_4415.
Step 5: Cobalt-factor III => Cobalt-precorrin 4. S-Adenosyl-L-methionine + Cobalt-factor III + Reduced acceptor <=> S-Adenosyl-L-homocysteine + Cobalt-precorrin 4 + Acceptor (R11580, EC 2.1.1.272). Catalysed by cobalt-precorrin 5A hydrolase / cobalt-factor III methyltransferase / precorrin-3B C17-methyltransferase: Psyr_4414.
Step 6: Cobalt-precorrin 4 => Cobalt-precorrin 5A. Cobalt-precorrin 4 + S-Adenosyl-L-methionine <=> Cobalt-precorrin 5A + S-Adenosyl-L-homocysteine (R05810, EC 2.1.1.271). Catalysed by precorrin-4/cobalt-precorrin-4 C11-methyltransferase: Psyr_3020.
Step 7: Cobalt-precorrin 5A => Cobalt-precorrin 5B. Cobalt-precorrin 5A + H2O <=> Cobalt-precorrin 5B + Acetaldehyde (R07772, EC 3.7.1.12). Catalysed by cobalt-precorrin 5A hydrolase: Psyr_3019; cobalt-precorrin 5A hydrolase / cobalt-factor III methyltransferase / precorrin-3B C17-methyltransferase: Psyr_4414.
Step 8: Cobalt-precorrin 5B => Cobalt-precorrin 6. Cobalt-precorrin 5B + S-Adenosyl-L-methionine <=> Cobalt-precorrin 6 + S-Adenosyl-L-homocysteine (R07773, EC 2.1.1.195). Catalysed by cobalt-precorrin-5B (C1)-methyltransferase: Psyr_4419.
Step 9: Cobalt-precorrin 6 => Cobalt-dihydro-precorrin 6. Cobalt-precorrin 6 + NADH + H+ <=> Cobalt-dihydro-precorrin 6 + NAD+ (R05812, EC 1.3.1.106). Catalysed by precorrin-6A/cobalt-precorrin-6A reductase: Psyr_4420.
Step 10: Cobalt-dihydro-precorrin 6 => Cobalt-precorrin 7. Cobalt-dihydro-precorrin 6 + S-Adenosyl-L-methionine <=> Cobalt-precorrin 7 + S-Adenosyl-L-homocysteine + CO2 (R07774, EC 2.1.1.196). Catalysed by precorrin-6B C5,15-methyltransferase / cobalt-precorrin-6B C5,C15-methyltransferase: Psyr_4418.
Step 11: Cobalt-precorrin 7 => Cobalt-precorrin 8. Cobalt-precorrin 7 + S-Adenosyl-L-methionine <=> Cobalt-precorrin 8 + S-Adenosyl-L-homocysteine (R07775, EC 2.1.1.289). Catalysed by precorrin-6B C5,15-methyltransferase / cobalt-precorrin-6B C5,C15-methyltransferase: Psyr_4418.
Step 12: Cobalt-precorrin 8 <=> Cobyrinate (R05814, EC 5.4.99.60). Catalysed by precorrin-8X/cobalt-precorrin-8 methylmutase: Psyr_4416.
Step 13: Cobyrinate => Cob(II)yrinate a,c diamide. Cobyrinate + 2 L-Glutamine + 2 ATP + 2 H2O <=> Cob(II)yrinate a,c diamide + 2 L-Glutamate + 2 ADP + 2 Orthophosphate (R05815, EC 6.3.5.11). Catalysed by cobyrinic acid a,c-diamide synthase: Psyr_3680.

## Cobalamin biosynthesis, aerobic, uroporphyrinogen III => precorrin 2 => cobyrinate a,c-diamide (module M00925, partly present)
Step 1: Uroporphyrinogen III => Precorrin 2. Reaction R03194 (Psyr_3174, Psyr_2098, Psyr_0060), as in step 6 of module M00846.
Step 2: Precorrin 2 => Precorrin 3A. S-Adenosyl-L-methionine + Precorrin 2 <=> S-Adenosyl-L-homocysteine + Precorrin 3A + H+ (R03948, EC 2.1.1.130). Catalysed by precorrin-2/cobalt-factor-2 C20-methyltransferase: Psyr_4415.
Step 3: Precorrin 3A => Precorrin 3B. Precorrin 3A + Oxygen + NADH + H+ <=> Precorrin 3B + NAD+ + H2O (R05217, EC 1.14.13.83). Catalysed by precorrin-3B synthase: Psyr_4417.
Step 4: Precorrin 3B => Precorrin 4. S-Adenosyl-L-methionine + Precorrin 3B <=> S-Adenosyl-L-homocysteine + Precorrin 4 (R05180, EC 2.1.1.131). Catalysed by cobalt-precorrin 5A hydrolase / cobalt-factor III methyltransferase / precorrin-3B C17-methyltransferase: Psyr_4414.
Step 5: Precorrin 4 => Precorrin 5. S-Adenosyl-L-methionine + Precorrin 4 <=> S-Adenosyl-L-homocysteine + Precorrin 5 (R05181, EC 2.1.1.133). Catalysed by precorrin-4/cobalt-precorrin-4 C11-methyltransferase: Psyr_3020.
Step 6: Precorrin 5 => Precorrin 6X. Precorrin 6X + Acetate + S-Adenosyl-L-homocysteine <=> Precorrin 5 + S-Adenosyl-L-methionine + H2O (R05219, EC 2.1.1.152). Catalysed by precorrin-6A synthase: Psyr_2442.
Step 7: Precorrin 6X => Precorrin 6Y. Precorrin 6Y + NADP+ <=> Precorrin 6X + NADPH + H+ (R05150, EC 1.3.1.54). Catalysed by precorrin-6A/cobalt-precorrin-6A reductase: Psyr_4420.
Step 8: Precorrin 6Y => Precorrin 8X. 2 S-Adenosyl-L-methionine + Precorrin 6Y <=> 2 S-Adenosyl-L-homocysteine + Precorrin 8X + CO2 (R05149, EC 2.1.1.132). Catalysed by precorrin-6B C5,15-methyltransferase / cobalt-precorrin-6B C5,C15-methyltransferase: Psyr_4418.
Step 9: Precorrin 8X <=> Hydrogenobyrinate (R05177, EC 5.4.99.61). Catalysed by precorrin-8X/cobalt-precorrin-8 methylmutase: Psyr_4416.
Step 10: Hydrogenobyrinate => Hydrogenobyrinate a,c diamide. Hydrogenobyrinate + 2 L-Glutamine + 2 ATP + 2 H2O <=> Hydrogenobyrinate a,c diamide + 2 Orthophosphate + 2 L-Glutamate + 2 ADP (R05224, EC 6.3.5.9). Catalysed by cobyrinic acid a,c-diamide synthase: Psyr_3680.
Step 11: Hydrogenobyrinate a,c diamide => Cob(II)yrinate a,c diamide. Hydrogenobyrinate a,c diamide + Cobalt ion + ATP + H2O <=> Cob(II)yrinate a,c diamide + Orthophosphate + ADP + H+ (R05227, EC 6.6.1.2). Catalysed by cobaltochelatase CobN: Psyr_3015.

## Thiamine biosynthesis, prokaryotes, AIR (+ DXP/glycine) => TMP/TPP (module M00895, partly present)
Step 1: Sulfur-carrier protein => Adenylyl-[sulfur-carrier protein]. Reaction R07459. No gene is listed for this step.
Step 2: Adenylyl-[sulfur-carrier protein] => Thiocarboxy-[sulfur-carrier protein]. [Enzyme]-S-sulfanylcysteine + Adenylyl-[sulfur-carrier protein] + Reduced acceptor <=> AMP + Thiocarboxy-[sulfur-carrier protein] + [Enzyme]-cysteine + Acceptor (R07461, EC 2.8.1.4). Catalysed by tRNA uracil 4-sulfurtransferase: Psyr_4816.
Step 3: New starting compound: Glycine => Iminoglycine. Glycine + Oxygen <=> Iminoglycine + Hydrogen peroxide (R07463, EC 1.4.3.19). Catalysed by glycine oxidase: Psyr_0721.
Step 4: 1-Deoxy-D-xylulose 5-phosphate + Iminoglycine + Thiocarboxy-[sulfur-carrier protein] => 2-[(2R,5Z)-2-Carboxy-4-methylthiazol-5(2H)-ylidene]ethyl phosphate. 1-Deoxy-D-xylulose 5-phosphate + Iminoglycine + Thiocarboxy-[sulfur-carrier protein] <=> 2-[(2R,5Z)-2-Carboxy-4-methylthiazol-5(2H)-ylidene]ethyl phosphate + Sulfur-carrier protein + 2 H2O (R10247, EC 2.8.1.10). Catalysed by thiazole synthase: Psyr_4740.
Step 5: 2-[(2R,5Z)-2-Carboxy-4-methylthiazol-5(2H)-ylidene]ethyl phosphate => 2-(2-Carboxy-4-methylthiazol-5-yl)ethyl phosphate. Reaction R09977. No gene is listed for this step.
Step 6: New starting compound: Aminoimidazole ribotide => 4-Amino-2-methyl-5-(phosphooxymethyl)pyrimidine. Aminoimidazole ribotide + S-Adenosyl-L-methionine <=> 4-Amino-2-methyl-5-(phosphooxymethyl)pyrimidine + 5'-Deoxyadenosine + L-Methionine + Formate + CO (R03472, EC 4.1.99.17). Catalysed by phosphomethylpyrimidine synthase: Psyr_0544.
Step 7: 4-Amino-2-methyl-5-(phosphooxymethyl)pyrimidine => 4-Amino-5-hydroxymethyl-2-methylpyrimidine diphosphate. ATP + 4-Amino-2-methyl-5-(phosphooxymethyl)pyrimidine <=> ADP + 4-Amino-5-hydroxymethyl-2-methylpyrimidine diphosphate (R04509, EC 2.7.4.7). Catalysed by hydroxymethylpyrimidine/phosphomethylpyrimidine kinase: Psyr_4340.
Step 8: 4-Amino-5-hydroxymethyl-2-methylpyrimidine diphosphate + 2-(2-Carboxy-4-methylthiazol-5-yl)ethyl phosphate => Thiamin monophosphate. 4-Amino-5-hydroxymethyl-2-methylpyrimidine diphosphate + 2-(2-Carboxy-4-methylthiazol-5-yl)ethyl phosphate <=> Thiamin monophosphate + Diphosphate + CO2 (R10712, EC 2.5.1.3). Catalysed by thiamine-phosphate pyrophosphorylase: Psyr_4341.
Step 9: Thiamin monophosphate => Thiamin diphosphate. ATP + Thiamin monophosphate <=> ADP + Thiamin diphosphate (R00617, EC 2.7.4.16). Catalysed by thiamine-monophosphate kinase: Psyr_4457.

## De novo pyrimidine biosynthesis, glutamine (+ PRPP) => UMP (module M00051, partly present)
Step 1: L-Glutamine => Carbamoyl phosphate. 2 ATP + L-Glutamine + HCO3- + H2O <=> 2 ADP + Orthophosphate + L-Glutamate + Carbamoyl phosphate (R00575, EC 6.3.5.5). Catalysed by carbamoyl-phosphate synthase large subunit: carB (Psyr_4191); carbamoyl-phosphate synthase small subunit: Psyr_4192.
Step 2: Carbamoyl phosphate => N-Carbamoyl-L-aspartate. Carbamoyl phosphate + L-Aspartate <=> Orthophosphate + N-Carbamoyl-L-aspartate (R01397, EC 2.1.3.2). Catalysed by aspartate carbamoyltransferase catalytic subunit: pyrB (Psyr_0482).
Step 3: N-Carbamoyl-L-aspartate => (S)-Dihydroorotate. (S)-Dihydroorotate + H2O <=> N-Carbamoyl-L-aspartate (R01993, EC 3.5.2.3). Catalysed by dihydroorotase: Psyr_0481, Psyr_3894.
Step 4: (S)-Dihydroorotate => Orotate. (S)-Dihydroorotate + Quinone <=> Orotate + Hydroquinone (R01868, EC 1.3.5.2). Catalysed by dihydroorotate dehydrogenase: Psyr_2106.
Step 5: Orotate + 5-Phospho-alpha-D-ribose 1-diphosphate => Orotidine 5'-phosphate. Orotidine 5'-phosphate + Diphosphate <=> Orotate + 5-Phospho-alpha-D-ribose 1-diphosphate (R01870, EC 2.4.2.10). Catalysed by orotate phosphoribosyltransferase: Psyr_0216.
Step 6: Orotidine 5'-phosphate => UMP. Orotidine 5'-phosphate <=> UMP + CO2 (R00965, EC 4.1.1.23). Catalysed by orotidine-5'-phosphate decarboxylase: Psyr_1836.

## Pantothenate biosynthesis, valine/L-aspartate => pantothenate (module M00119, partly present)
Step 1: L-Valine <=> 3-Methyl-2-oxobutanoic acid. L-Valine + 2-Oxoglutarate <=> 3-Methyl-2-oxobutanoic acid + L-Glutamate (R01214, EC 2.6.1.42). Catalysed by branched-chain amino acid aminotransferase: Psyr_1148.
Step 2: 3-Methyl-2-oxobutanoic acid => 2-Dehydropantoate. 5,10-Methylenetetrahydrofolate + 3-Methyl-2-oxobutanoic acid + H2O <=> Tetrahydrofolate + 2-Dehydropantoate (R01226, EC 2.1.2.11). Catalysed by 3-methyl-2-oxobutanoate hydroxymethyltransferase: Psyr_0828.
Step 3: 2-Dehydropantoate => (R)-Pantoate. (R)-Pantoate + NADP+ <=> 2-Dehydropantoate + NADPH + H+ (R02472, EC 1.1.1.169). Catalysed by 2-dehydropantoate 2-reductase: Psyr_2074, Psyr_4088.
Step 4: New starting compound: L-Aspartate => beta-Alanine. Reaction R00489. No gene is listed for this step.
Step 5: (R)-Pantoate + beta-Alanine => Pantothenate. ATP + (R)-Pantoate + beta-Alanine <=> AMP + Diphosphate + Pantothenate (R02473, EC 6.3.2.1). Catalysed by pantoate--beta-alanine ligase: Psyr_0827.

## C1-unit interconversion, prokaryotes (module M00140, partly present)
Step 1: Tetrahydrofolate => 5,10-Methylenetetrahydrofolate. 5,10-Methylenetetrahydrofolate + Glycine + H2O <=> Tetrahydrofolate + L-Serine (R00945, EC 2.1.2.1). Catalysed by glycine hydroxymethyltransferase: Psyr_4270, Psyr_4712.
Step 2: 5,10-Methylenetetrahydrofolate <=> 5,10-Methenyltetrahydrofolate. 5,10-Methylenetetrahydrofolate + NADP+ <=> 5,10-Methenyltetrahydrofolate + NADPH (R01220, EC 1.5.1.5). Catalysed by methylenetetrahydrofolate dehydrogenase (NADP+) / methenyltetrahydrofolate cyclohydrolase: Psyr_1743, Psyr_2225.
Step 3: 5,10-Methenyltetrahydrofolate <=> 10-Formyltetrahydrofolate. 5,10-Methenyltetrahydrofolate + H2O <=> 10-Formyltetrahydrofolate + H+ (R01655, EC 3.5.4.9). Catalysed by methylenetetrahydrofolate dehydrogenase (NADP+) / methenyltetrahydrofolate cyclohydrolase: Psyr_1743, Psyr_2225.
Step 4: 10-Formyltetrahydrofolate => Tetrahydrofolate. Reaction R00943. No gene is listed for this step.

## Further reactions
1,4-Dihydroxy-2-naphthoyl-CoA => 1,4-Dihydroxy-2-naphthoate. 1,4-Dihydroxy-2-naphthoyl-CoA + H2O <=> 1,4-Dihydroxy-2-naphthoate + CoA (R07262, EC 3.1.2.28). Catalysed by 1,4-dihydroxy-2-naphthoyl-CoA hydrolase: Psyr_2025.
Demethylmenaquinol => Menaquinol. Demethylmenaquinol + S-Adenosyl-L-methionine <=> Menaquinol + S-Adenosyl-L-homocysteine (R09736, EC 2.1.1.163). Catalysed by demethylmenaquinone methyltransferase / 2-methoxy-6-polyprenyl-1,4-benzoquinol methylase: Psyr_0389.
Coproporphyrin III => Fe-coproporphyrin III. Fe-coproporphyrin III + 2 H+ <=> Coproporphyrin III + Fe2+ (R11329, EC 4.99.1.9). Catalysed by protoporphyrin/coproporphyrin ferrochelatase: Psyr_0967.
D-Glucose 1-phosphate => UDP-glucose. UTP + D-Glucose 1-phosphate <=> Diphosphate + UDP-glucose (R00289, EC 2.7.7.9). Catalysed by UTP--glucose-1-phosphate uridylyltransferase: Psyr_2980.
UDP-glucose => UDP-glucuronate. UDP-glucose + H2O + 2 NAD+ <=> UDP-glucuronate + 2 NADH + 2 H+ (R00286, EC 1.1.1.22). Catalysed by UDPglucose 6-dehydrogenase: Psyr_2696, Psyr_5105.
L-Gulonate => L-Gulono-1,4-lactone. L-Gulono-1,4-lactone + H2O <=> L-Gulonate (R02933, EC 3.1.1.17). Catalysed by gluconolactonase: Psyr_0764, Psyr_2235.
3-Aminopropanal => beta-Alanine. 3-Aminopropanal + NAD+ + H2O <=> beta-Alanine + NADH + H+ (R00904, EC 1.2.1.3). Catalysed by aldehyde dehydrogenase (NAD+): Psyr_3402, Psyr_3524.
8-Amino-7-(carboxyamino)nonanoate => Dethiobiotin. 8-Amino-7-(carboxyamino)nonanoate + ATP <=> Dethiobiotin + ADP + Orthophosphate (R12934, EC 6.3.3.3). Catalysed by dethiobiotin synthetase: Psyr_4683.
Chorismate => 4-Amino-4-deoxychorismate. Chorismate + L-Glutamine <=> 4-Amino-4-deoxychorismate + L-Glutamate (R01716, EC 2.6.1.85). Catalysed by para-aminobenzoate synthetase component I: Psyr_2080.
4-Amino-4-deoxychorismate => 4-Aminobenzoate. 4-Amino-4-deoxychorismate <=> 4-Aminobenzoate + Pyruvate (R05553, EC 4.1.3.38). Catalysed by 4-amino-4-deoxychorismate lyase: Psyr_1650.
Phylloquinone => Phylloquinol. Phylloquinone + NADH + H+ <=> Phylloquinol + NAD+ (R03816, EC 1.6.5.2). Catalysed by NAD(P)H dehydrogenase (quinone): Psyr_0122, Psyr_3662, Psyr_3797; NAD(P)H dehydrogenase (quinone): Psyr_3703; NAD(P)H dehydrogenase (quinone): Psyr_2311.
Heme => Heme O. Heme + H2O + trans,trans-Farnesyl diphosphate <=> Heme O + Diphosphate (R07411, EC 2.5.1.141). Catalysed by heme o synthase: Psyr_1145.
GTP => 7,8-Dihydroneopterin 3'-triphosphate. GTP + H2O <=> 7,8-Dihydroneopterin 3'-triphosphate + Formate (R00424, EC 3.5.4.16). Catalysed by GTP cyclohydrolase IA: Psyr_1020, Psyr_1845; GTP cyclohydrolase IB: Psyr_2269.
7,8-Dihydroneopterin 3'-triphosphate => 6-Pyruvoyltetrahydropterin. 7,8-Dihydroneopterin 3'-triphosphate <=> 6-Pyruvoyltetrahydropterin + Triphosphate (R04286, EC 4.2.3.12). Catalysed by 6-pyruvoyltetrahydropterin/6-carboxytetrahydropterin synthase: Psyr_3215.
4-Methyl-5-(2-phosphooxyethyl)thiazole + 4-Amino-5-hydroxymethyl-2-methylpyrimidine diphosphate => Thiamin monophosphate. 4-Amino-5-hydroxymethyl-2-methylpyrimidine diphosphate + 4-Methyl-5-(2-phosphooxyethyl)thiazole <=> Diphosphate + Thiamin monophosphate (R03223, EC 2.5.1.3). Catalysed by thiamine-phosphate pyrophosphorylase: Psyr_4341.
Menaquinone => Menaquinol. Menaquinone + H+ + NADH <=> Menaquinol + NAD+ (R02964, EC 1.6.5.2). Catalysed by NAD(P)H dehydrogenase (quinone): Psyr_0122, Psyr_3662, Psyr_3797; NAD(P)H dehydrogenase (quinone): Psyr_3703; NAD(P)H dehydrogenase (quinone): Psyr_2311.
NAD+ => NADP+. ATP + NAD+ <=> ADP + NADP+ (R00104, EC 2.7.1.23). Catalysed by NAD+ kinase: Psyr_1685.
Dihydrofolate <=> Folate. Dihydrofolate + NAD+ <=> Folate + NADH + H+ (R02235, EC 1.5.1.3). Catalysed by dihydrofolate reductase: Psyr_4737.
Folate => Tetrahydrofolate. Tetrahydrofolate + 2 NAD+ <=> Folate + 2 NADH + 2 H+ (R00937, EC 1.5.1.3). Catalysed by dihydrofolate reductase: Psyr_4737.
Tetrahydrofolate <=> THF-L-glutamate. ATP + Tetrahydrofolate + L-Glutamate <=> ADP + Orthophosphate + THF-L-glutamate (R00942, EC 6.3.2.17). Catalysed by dihydrofolate synthase / folylpolyglutamate synthase: Psyr_1665.
Folate => Tetrahydrofolate. Tetrahydrofolate + 2 NADP+ <=> Folate + 2 NADPH + 2 H+ (R00940, EC 1.5.1.3). Catalysed by dihydrofolate reductase: Psyr_4737.
Dihydrofolate <=> Folate. Dihydrofolate + NADP+ <=> Folate + NADPH + H+ (R02236, EC 1.5.1.3). Catalysed by dihydrofolate reductase: Psyr_4737.
UDP-glucuronate <=> UDP-D-galacturonate (R01385, EC 5.1.3.6). Catalysed by UDP-glucuronate 4-epimerase: Psyr_5106.
4-Amino-5-hydroxymethyl-2-methylpyrimidine => 4-Amino-2-methyl-5-(phosphooxymethyl)pyrimidine. ATP + 4-Amino-5-hydroxymethyl-2-methylpyrimidine <=> ADP + 4-Amino-2-methyl-5-(phosphooxymethyl)pyrimidine (R03471, EC 2.7.1.49). Catalysed by hydroxymethylpyrimidine/phosphomethylpyrimidine kinase: Psyr_4340.
Enzyme N6-(dihydrolipoyl)lysine <=> Enzyme N6-(lipoyl)lysine. Enzyme N6-(dihydrolipoyl)lysine + NAD+ <=> Enzyme N6-(lipoyl)lysine + NADH + H+ (R07618, EC 1.8.1.4). Catalysed by dihydrolipoyl dehydrogenase: Psyr_2011.
Pyridoxal <=> Pyridoxal phosphate. ATP + Pyridoxal <=> ADP + Pyridoxal phosphate (R00174, EC 2.7.1.35). Catalysed by pyridoxine kinase: Psyr_5070.
L-Methionine => S-Adenosyl-L-methionine. Orthophosphate + Diphosphate + S-Adenosyl-L-methionine <=> ATP + L-Methionine + H2O (R00177, EC 2.5.1.6). Catalysed by S-adenosylmethionine synthetase: Psyr_4794.
Nicotinamide => Nicotinate. Nicotinamide + H2O <=> Nicotinate + Ammonia (R01268, EC 3.5.1.19). Catalysed by nicotinamidase/pyrazinamidase: Psyr_3125.
Nicotinate => Nicotinate D-ribonucleotide. Nicotinate D-ribonucleotide + Diphosphate + ADP + Orthophosphate <=> Nicotinate + 5-Phospho-alpha-D-ribose 1-diphosphate + ATP + H2O + H+ (R01724, EC 6.3.4.21). Catalysed by nicotinate phosphoribosyltransferase: Psyr_0595.
Cob(I)alamin => Cobamide coenzyme. ATP + Cob(I)alamin <=> Triphosphate + Cobamide coenzyme (R01492, EC 2.5.1.17). Catalysed by cob(I)alamin adenosyltransferase: Psyr_4090; cob(I)alamin adenosyltransferase: Psyr_3681.
Pyridoxine <=> Pyridoxine phosphate. ATP + Pyridoxine <=> ADP + Pyridoxine phosphate (R01909, EC 2.7.1.35). Catalysed by pyridoxine kinase: Psyr_5070.
3-(4-Hydroxyphenyl)pyruvate => Homogentisate. 3-(4-Hydroxyphenyl)pyruvate + Oxygen <=> Homogentisate + CO2 (R02521, EC 1.13.11.27). Catalysed by 4-hydroxyphenylpyruvate dioxygenase: Psyr_3330.
L-Cysteine => [Enzyme]-S-sulfanylcysteine. [Enzyme]-cysteine + L-Cysteine <=> [Enzyme]-S-sulfanylcysteine + L-Alanine (R07460, EC 2.8.1.7). Catalysed by cysteine desulfurase: Psyr_0134, Psyr_1237, Psyr_3220.
Reduced FMN => Dimethylbenzimidazole. Reduced FMN + Oxygen <=> Dimethylbenzimidazole + D-Erythrose 4-phosphate + H2O (R09083, EC 1.13.11.79). Catalysed by 5,6-dimethylbenzimidazole synthase: Psyr_3679.
7,8-Dihydrobiopterin => Tetrahydrobiopterin. Tetrahydrobiopterin + NADP+ <=> 7,8-Dihydrobiopterin + NADPH + H+ (R11765, EC 1.5.1.3). Catalysed by dihydrofolate reductase: Psyr_4737.
THF-polyglutamate <=> THF-polyglutamate. ATP + THF-polyglutamate(n) + L-Glutamate <=> ADP + Orthophosphate + THF-polyglutamate(n+1) (R04241, EC 6.3.2.17). Catalysed by dihydrofolate synthase / folylpolyglutamate synthase: Psyr_1665.

## Modules complete in this genome
Riboflavin biosynthesis, plants and bacteria, GTP => riboflavin/FMN/FAD (M00125)
Tetrahydrofolate biosynthesis, GTP => THF (M00126)
Adenine ribonucleotide biosynthesis, IMP => ADP,ATP (M00049)
Pyrimidine ribonucleotide biosynthesis, UMP => UDP/UTP,CDP/CTP (M00052)
NAD biosynthesis, aspartate => quinolinate => NAD (M00115)
Ubiquinone biosynthesis, prokaryotes, chorismate (+ polyprenyl-PP) => ubiquinol (M00117)
Glutathione biosynthesis, glutamate => glutathione (M00118)
Coenzyme A biosynthesis, pantothenate => CoA (M00120)
Heme biosynthesis, plants and bacteria, glutamate => heme (M00121)
Cobalamin biosynthesis, cobyrinate a,c-diamide => cobalamin (M00122)
Biotin biosynthesis, pimeloyl-ACP/CoA => biotin (M00123)
Pyridoxal phosphate biosynthesis, erythrose-4P => pyridoxal-P (M00124)
Pimeloyl-ACP biosynthesis, BioC-BioH pathway, malonyl-ACP => pimeloyl-ACP (M00572)
Siroheme biosynthesis, glutamyl-tRNA => siroheme (M00846)
Lipoic acid biosynthesis, plants and bacteria, octanoyl-ACP => dihydrolipoyl-E2/H (M00881)
Molybdenum cofactor biosynthesis, GTP => molybdenum cofactor (M00880)
